AGORA2 Escherichia coli P0302293 7: Purine synthesis
Organism: Escherichia coli P0302293 7
13 reactions and 12 genes.

- N6-(1,2-Dicarboxyethyl)-AMP ⇌ AMP + Fumarate in the cytosol. adenylsuccinate lyase (EC 4.3.2.2), encoded by ECP03022937_RS06975.
- (S)-2-[5-Amino-1-(5-phospho-D-ribosyl)imidazole-4-carboxamido]succinate ⇌ 5-Amino-1-(5-Phospho-D-ribosyl)imidazole-4-carboxamide + Fumarate in the cytosol. adenylosuccinate lyase (EC 4.3.2.2), encoded by ECP03022937_RS06975.
- 10-Formyltetrahydrofolate + 5-Amino-1-(5-Phospho-D-ribosyl)imidazole-4-carboxamide ⇌ 5-Formamido-1-(5-phospho-D-ribosyl)imidazole-4-carboxamide + 5,6,7,8-Tetrahydrofolate in the cytosol. Phosphoribosylaminoimidazolecarboxamide Formyltransferase (EC 2.1.2.3), encoded by 1125643.3.4359_12.peg.
- H2O + IMP ⇌ 5-Formamido-1-(5-phospho-D-ribosyl)imidazole-4-carboxamide in the cytosol. IMP Cyclohydrolase (EC 2.1.2.3, 3.5.4.10), encoded by 1125643.3.4359_12.peg.
- L-glutamine + H2O + 5-Phospho-alpha-D-ribose 1-diphosphate → L-glutamate + Diphosphate + 5-Phospho-beta-D-ribosylamine in the cytosol. Glutamine Phosphoribosyldiphosphate Amidotransferase (EC 2.4.2.14), encoded by 1125643.3.2554.peg.
- ATP + Glycine + 5-Phospho-beta-D-ribosylamine → ADP + N1-(5-Phospho-D-ribosyl)glycinamide + H+ + phosphate in the cytosol. phosphoribosylglycinamide synthetase (EC 6.3.4.13), encoded by 1125643.3.4358.peg.
- 10-Formyltetrahydrofolate + N1-(5-Phospho-D-ribosyl)glycinamide → N2-Formyl-N1-(5-phospho-D-ribosyl)glycinamide + H+ + 5,6,7,8-Tetrahydrofolate in the cytosol. phosphoribosylglycinamide formyltransferase, irreversible (EC 2.1.2.2), encoded by 1125643.3.2054_4.peg or 1125643.3.2737_3.peg.
- ATP + N2-Formyl-N1-(5-phospho-D-ribosyl)glycinamide + L-glutamine + H2O → ADP + 2-(Formamido)-N1-(5-phospho-D-ribosyl)acetamidine + L-glutamate + H+ + phosphate in the cytosol. Phosphoribosylformylglycinamidine Synthase (EC 6.3.5.3), encoded by 1125643.3.2798_5_6.peg or 1125643.3.2798_5_6.peg.
- ATP + 2-(Formamido)-N1-(5-phospho-D-ribosyl)acetamidine → ADP + 5-amino-1-(5-phospho-D-ribosyl)imidazole + 2 H+ + phosphate in the cytosol. phosphoribosylaminoimidazole synthase (EC 6.3.3.1), encoded by 1125643.3.2736_8.peg.
- 5-amino-1-(5-phospho-D-ribosyl)imidazole + ATP + Bicarbonate → 5-amino-1-(5-phospho-D-ribosyl)imidazole-4-carboxylate + ADP + H+ + phosphate in the cytosol. Phosphoribosylaminoimidazole carboxylase (EC 4.1.1.21), encoded by 1125643.3.525_9.peg.
- 5-amino-1-(5-phospho-D-ribosyl)imidazole-4-carboxylate + L-aspartate + ATP → (S)-2-[5-Amino-1-(5-phospho-D-ribosyl)imidazole-4-carboxamido]succinate + ADP + H+ + phosphate in the cytosol. phosphoribosylaminoimidazolesuccinocarboxamide synthase (EC 6.3.2.6), encoded by 1125643.3.2709_10.peg.
- ATP + Formate + N1-(5-Phospho-D-ribosyl)glycinamide → ADP + N2-Formyl-N1-(5-phospho-D-ribosyl)glycinamide + H+ + phosphate in the cytosol. GAR transformylase-T (EC 2.1.2.-), encoded by ECP03022937_RS10585.
- ATP + Inosine → ADP + H+ + IMP in the cytosol. Insosine Kinase (EC 2.7.1.73), encoded by ECP03022937_RS02450.

Genes: ECP03022937_RS06975, 1125643.3.4359_12.peg, 1125643.3.525_9.peg, 1125643.3.2054_4.peg, 1125643.3.2737_3.peg, ECP03022937_RS10585, 1125643.3.2554.peg, ECP03022937_RS02450, 1125643.3.4358.peg, 1125643.3.2736_8.peg, 1125643.3.2709_10.peg, 1125643.3.2798_5_6.peg